blankName (saracardoso/Metabolic_Models): Glucocorticoid biosynthesis
Organism: Homo sapiens
11 reactions and 8 genes.

1. MAR01979, EC 1.1.1.145
   NAD+ + pregnenolone => H+ + NADH + pregn-5-ene-3,20-dione  (cytosol)
   Genes: HSD3B1 or HSD3B2
   Evidence: PMID 2243100, 2770297, 1944309, 12832414 Closed in the default model.

2. MAR01980, EC 5.3.3.1
   pregn-5-ene-3,20-dione => progesterone  (cytosol)
   Genes: HSD3B1 or HSD3B2
   Evidence: PMID 2243100, 2770297, 1944309, 12832414 Closed in the default model.

3. MAR01981, EC 1.14.99.9
   H+ + NADPH + O2 + progesterone => 17alpha-hydroxyprogesterone + H2O + NADP+  (cytosol)
   Genes: CYP17A1
   Evidence: PMID 10406467

4. MAR01985, EC 1.14.99.-
   17alpha-hydroxyprogesterone + NADPH + O2 => 4-androstene-3,17-dione + acetate + H2O + NADP+  (cytosol)
   Genes: CYP17A1 or BCO2
   Evidence: PMID 7578007, 10049998, 10049998, 7578007 Closed in the default model.

5. MAR01988, EC 1.14.99.10
   17alpha-hydroxyprogesterone + H+ + NADPH + O2 => 11-deoxycortisol + H2O + NADP+  (cytosol)
   Genes: CYP21A2
   Evidence: PMID 3487786, 3038528 Closed in the default model.

6. MAR01987, EC 1.14.99.-
   17alpha-hydroxyprogesterone + NADPH + O2 <=> 4-androstene-3,17-dione + acetate + H2O + NADP+  (endoplasmic reticulum)
   Genes: CYP17A1 or BCO2
   Evidence: PMID 7578007, 10049998, 10049998, 7578007

7. MAR01995, EC 1.14.15.4
   11-deoxycortisol + H+ + NADPH + O2 => cortisol + H2O + NADP+  (mitochondria)
   Genes: CYP11B1 or CYP11B2
   Evidence: PMID 2592361, 1741400, 9536209 Closed in the default model.

8. MAR02000, EC 1.14.15.4, 1.14.99.-
   cortisol + H+ + 2 NADPH + O2 => 11beta-hydroxyandrost-4-ene-3,17-dione + acetate + 2 H2O + 2 NADP+  (mitochondria)
   Genes: CYP17A1 or CYP11B1 or CYP11B2 or BCO2
   Evidence: PMID 10049998

9. MAR01996, EC 1.1.1.146
   cortisol + NADP+ => cortisone + H+ + NADPH  (cytosol)
   Genes: HSD11B1
   Evidence: PMID 1885595

10. MAR01999, EC 1.14.15.4, 1.14.99.9
   cortisol + H+ + 2 NADPH + O2 => 11beta-hydroxyandrost-4-ene-3,17-dione + acetate + 2 H2O + 2 NADP+  (cytosol)
   Genes: CYP17A1 or CYP11B1 or CYP11B2 or BCO2
   Evidence: PMID 10049998

11. MAR02001, EC 1.14.15.4, 1.14.99.-
   cortisol + H+ + 2 NADPH + O2 => 11beta-hydroxyandrost-4-ene-3,17-dione + acetate + 2 H2O + 2 NADP+  (endoplasmic reticulum)
   Genes: CYP17A1 or CYP11B1 or CYP11B2 or BCO2
   Evidence: PMID 10049998 Closed in the default model.